One subsystem of AGORA2 Escherichia coli p0305293 12, a genome-scale metabolic model of Escherichia coli p0305293 12, version 2.01: 33 reactions and 41 genes.

1. 6-phospho-beta-glucosidase, EC 3.2.1.86
   H2O + Salicin 6-phosphate → 2-(Hydroxymethyl)phenol + D-Glucose 6-phosphate  (cytosol)
   Genes: ECP030529312_RS22210 or ECP030529312_RS10305 or ECP030529312_RS17625
   MetaNetX MNXR68225

2. alpha-D-Glucose 6-phosphate ketol-isomerase, EC 5.3.1.9
   D-Glucose 6-phosphate ⇌ beta-D-glucose 6-phosphate  (cytosol)
   Genes: ECP030529312_RS23780
   MetaNetX MNXR69084

3. beta-D-Glucose 6-phosphate ketol-isomerase, EC 5.3.1.9
   beta-D-glucose 6-phosphate ⇌ D-Fructose 6-phosphate  (cytosol)
   Genes: ECP030529312_RS23780
   MetaNetX MNXR82946

4. Phosphofructokinase, EC 2.7.1.11
   ATP + D-Fructose 6-phosphate → ADP + D-Fructose 1,6-bisphosphate + H+  (cytosol)
   Genes: 1116100.3.1227_22.peg or 1116100.3.2277_23.peg
   MetaNetX MNXR102507

5. Fructose-Bisphosphate Aldolase, EC 4.1.2.13
   D-Fructose 1,6-bisphosphate ⇌ Dihydroxyacetone phosphate + Glyceraldehyde 3-phosphate  (cytosol)
   Genes: 1116100.3.2679_4.peg or 1116100.3.3516_5.peg
   Rhea 14732; KEGG R01068; MetaNetX MNXR99459

6. Triose-Phosphate Isomerase, EC 5.3.1.1
   Dihydroxyacetone phosphate ⇌ Glyceraldehyde 3-phosphate  (cytosol)
   Genes: 1116100.3.4598_45.peg
   KEGG R01015; MetaNetX MNXR104918

7. Glyceraldehyde-3-Phosphate Dehydrogenase, EC 1.2.1.12, 1.2.1.59
   Glyceraldehyde 3-phosphate + NAD+ + phosphate ⇌ 3-Phospho-D-glyceroyl phosphate + H+ + NADH  (cytosol)
   Genes: 1116100.3.1919_11.peg
   Rhea 10303; KEGG R01061; MetaNetX MNXR100040

8. Acylphosphatase, EC 3.6.1.7
   3-Phospho-D-glyceroyl phosphate + H2O → 3-Phospho-D-glycerate + H+ + phosphate  (cytosol)
   Genes: ECP030529312_RS07005
   KEGG R01515; MetaNetX MNXR95410

9. Phosphoglycerate Kinase, EC 2.7.2.3
   3-Phospho-D-glycerate + ATP ⇌ 3-Phospho-D-glyceroyl phosphate + ADP  (cytosol)
   Genes: 1116100.3.3517_30.peg
   Rhea 14804; KEGG R01512; MetaNetX MNXR102538

10. Phosphoglycerate Mutase, EC 5.4.2.1, 5.4.2.11, 5.4.2.12
   D-Glycerate 2-phosphate ⇌ 3-Phospho-D-glycerate  (cytosol)
   Genes: 1116100.3.1070_33.peg or 1116100.3.5169_33.peg
   Rhea 15904; KEGG R01518; MetaNetX MNXR102547

11. Fructose-Bisphosphatase, EC 3.1.3.11
   D-Fructose 1,6-bisphosphate + H2O → D-Fructose 6-phosphate + phosphate  (cytosol)
   Genes: 1116100.3.3526_10.peg or 1116100.3.4604_10.peg or 1116100.3.4956_8.peg
   MetaNetX MNXR99465

12. Glucose-6-Phosphate Isomerase, EC 5.3.1.9
   D-Glucose 6-phosphate ⇌ D-Fructose 6-phosphate  (cytosol)
   Genes: 1116100.3.4701_27.peg
   MetaNetX MNXR102535

13. phosphoglucomutase, EC 5.4.2.2
   beta D-Glucose 1-phosphate ⇌ beta-D-glucose 6-phosphate  (cytosol)
   Genes: ECP030529312_RS09295
   MetaNetX MNXR6562

14. Phosphoglucomutase, EC 5.4.2.2, 5.4.2.5, 5.4.2.8
   D-Glucose 1-phosphate ⇌ D-Glucose 6-phosphate  (cytosol)
   Genes: ECP030529312_RS05075
   KEGG R08639; MetaNetX MNXR102548

15. Salicin 6 phosphate glucohydrolase, EC 3.2.1.86
   H2O + Salicin 6-phosphate → 2-(Hydroxymethyl)phenol + beta-D-glucose 6-phosphate  (cytosol)
   Genes: ECP030529312_RS16485 or (ECP030529312_RS17625 or ECP030529312_RS10305 or ECP030529312_RS22210)
   MetaNetX MNXR54928

16. Arbutin 6-phosphate glucohydrolase, EC 3.2.1.86
   Arbutin 6-phosphate + H2O → D-Glucose 6-phosphate + Hydroquinone  (cytosol)
   Genes: ECP030529312_RS22210 or ECP030529312_RS10305 or ECP030529312_RS17625
   MetaNetX MNXR80352

17. Arbutin 6-phosphate glucohydrolase, EC 3.2.1.86
   Arbutin 6-phosphate + H2O → beta-D-glucose 6-phosphate + Hydroquinone  (cytosol)
   Genes: ECP030529312_RS16485 or (ECP030529312_RS22210 or ECP030529312_RS10305 or ECP030529312_RS17625)
   MetaNetX MNXR79708

18. Acetyl Coenzyme A Synthetase, EC 6.2.1.1
   Acetate + ATP + CoA → Acetyl-CoA + AMP + Diphosphate  (cytosol)
   Genes: ECP030529312_RS24025
   Rhea 23179; KEGG R00235; MetaNetX MNXR95413

19. pyruvate dehydrogenase (dihydrolipoamide) reversible, EC 2.3.1.12
   S-Acetyldihydrolipoamide + CoA ⇌ Acetyl-CoA + dihydrolipoamide  (cytosol)
   Genes: ECP030529312_RS02330
   MetaNetX MNXR55828

20. pyruvate dehydrogenase (dihydrolipoamide dehydrogenase), EC 1.8.1.4
   dihydrolipoamide + NAD+ → H+ + lipoamide + NADH  (cytosol)
   Genes: ECP030529312_RS02335 or ECP030529312_RS02335 or ECP030529312_RS03240
   MetaNetX MNXR55548

21. alcohol dehydrogenase (ethanol), EC 1.1.1.1, 1.1.1.71
   Ethanol + NAD+ ⇌ Acetaldehyde + H+ + NADH  (cytosol)
   Genes: ECP030529312_RS08740 or ECP030529312_RS25215 or ECP030529312_RS03370 or ECP030529312_RS10000 or ECP030529312_RS21460
   Rhea 25293; KEGG R00754; MetaNetX MNXR95725

22. 6-phospho-beta-glucosidase, EC 3.2.1.86
   6-Phospho-beta-D-glucosyl-(1,4)-D-glucose + H2O → D-Glucose 6-phosphate + D-glucose  (cytosol)
   Genes: ECP030529312_RS10305 or ECP030529312_RS17625 or ECP030529312_RS22210
   MetaNetX MNXR93692

23. aldose 1-epimerase (glucose), reversible, EC 5.1.3.3
   beta D-glucose ⇌ D-glucose  (cytosol)
   Genes: ECP030529312_RS05435
   MetaNetX MNXR93728

24. Hexokinase (D-Glucose:ATP), EC 2.7.1.1, 2.7.1.2
   ATP + D-glucose → ADP + D-Glucose 6-phosphate + H+  (cytosol)
   Genes: ECP030529312_RS14905
   Rhea 17828; KEGG R00299; MetaNetX MNXR100612

25. Enolase, EC 4.2.1.11
   D-Glycerate 2-phosphate ⇌ H2O + Phosphoenolpyruvate  (cytosol)
   Genes: 1116100.3.3354_3.peg
   Rhea 10167; KEGG R00658; MetaNetX MNXR97932

26. Pyruvate Kinase, EC 2.7.1.40
   ADP + H+ + Phosphoenolpyruvate → ATP + Pyruvate  (cytosol)
   Genes: 1116100.3.2228_36.peg or 1116100.3.2420_36.peg
   Rhea 18160; KEGG R00200; MetaNetX MNXR103371

27. L-Lactate Dehydrogenase, EC 1.1.1.27
   L-lactate + NAD+ ⇌ H+ + NADH + Pyruvate  (cytosol)
   Genes: ECP030529312_RS21560
   Rhea 23447; KEGG R00703; MetaNetX MNXR101040

28. phosphoenolpyruvate synthase, EC 2.7.9.2
   ATP + H2O + Pyruvate → AMP + 2 H+ + Phosphoenolpyruvate + phosphate  (cytosol)
   Genes: ECP030529312_RS11370
   MetaNetX MNXR4414

29. fructose-1-phosphate kinase, EC 2.7.1.56
   ATP + D-Fructose 1-phosphate → ADP + D-Fructose 1,6-bisphosphate + H+  (cytosol)
   Genes: unknown gene and ECP030529312_RS13885
   MetaNetX MNXR2301

30. Glucose-1-phosphatase, irreversible
   D-Glucose 1-phosphate + H2O → D-glucose + phosphate  (cytosol)
   Genes: ECP030529312_RS07180

31. glucose-1-phosphate adenylyltransferase, EC 2.7.7.27
   ATP + D-Glucose 1-phosphate + H+ → ADP alpha-D-glucoside(2-) + Diphosphate  (cytosol)
   Genes: unknown gene and ECP030529312_RS20730
   MetaNetX MNXR33815

32. ATPD-glucose 6-phosphotransferase, EC 2.7.1.1
   ATP + beta D-glucose → ADP + beta-D-glucose 6-phosphate + H+  (cytosol)
   Genes: ECP030529312_RS14905
   MetaNetX MNXR5673

33. Phosphofructokinase, EC 2.7.1.11
   ATP + D-Tagatose 6-phosphate → ADP + H+ + D-Tagatose 1,6-biphosphate  (cytosol)
   Genes: (ECP030529312_RS13885 and unknown gene) or ECP030529312_RS06235
   MetaNetX MNXR4173

Genes: ECP030529312_RS22210, ECP030529312_RS10305, ECP030529312_RS17625, ECP030529312_RS16485, ECP030529312_RS24025, ECP030529312_RS07005, ECP030529312_RS08740, ECP030529312_RS25215, ECP030529312_RS03370, ECP030529312_RS10000, ECP030529312_RS21460, 1116100.3.3354_3.peg, 1116100.3.2679_4.peg, 1116100.3.3516_5.peg, 1116100.3.3526_10.peg, 1116100.3.4604_10.peg, 1116100.3.4956_8.peg, ECP030529312_RS13885, ECP030529312_RS07180, ECP030529312_RS23780, ECP030529312_RS05435, 1116100.3.1919_11.peg, ECP030529312_RS20730, ECP030529312_RS14905, ECP030529312_RS21560, ECP030529312_RS02330, ECP030529312_RS02335, ECP030529312_RS03240, 1116100.3.1227_22.peg, 1116100.3.2277_23.peg, ECP030529312_RS06235, 1116100.3.4701_27.peg, 1116100.3.3517_30.peg, 1116100.3.1070_33.peg, 1116100.3.5169_33.peg, ECP030529312_RS05075, ECP030529312_RS09295, ECP030529312_RS11370, 1116100.3.2228_36.peg, 1116100.3.2420_36.peg, 1116100.3.4598_45.peg

Subsystem: Glycolysis/gluconeogenesis